One subsystem of AGORA2 Escherichia coli KTE157, a genome-scale metabolic model of Escherichia coli KTE157, version 2.01: 21 reactions and 43 genes.

reaction | equation | compartment | EC | gene rule | PMID
2-Hydroxy-3-oxoadipate glyoxylate-lyase (carboxylating) | 2-Hydroxy-3-oxoadipate + CO2 ⇌ 2-Oxoglutarate + glyoxylate + H+ | cytosol | - | WKC_RS12820 | -
glyoxalate carboligase | 2 glyoxylate + H+ → 2-Hydroxy-3-oxopropanoate + CO2 | cytosol | 4.1.1.47 | WP_001524200.1 or WKC_RS21500 | -
hydroxypyruvate isomerase | 3-hydroxypyruvate ⇌ 2-Hydroxy-3-oxopropanoate | cytosol | 5.3.1.22 | WKC_RS21495 or WKC_RS10785 or WP_001538405.1 | -
tartronate semialdehyde reductase irreversible | 2-Hydroxy-3-oxopropanoate + H+ + NADH → D-glycerate + NAD+ | cytosol | - | (WP_001538406.1 or WKC_RS08695 or WP_001303675.1 or WKC_RS21490) or (WP_001538406.1 or WP_001303675.1 or WKC_RS08695 or WKC_RS21490) | -
Glycerate Kinase | ATP + D-glycerate → D-Glycerate 2-phosphate + ADP + H+ | cytosol | 2.7.1.165, 2.7.1.31 | WP_001296097.1 or WKC_RS12150 or WKC_RS16185 | -
tartronate semialdehyde reductase, NADP | 2-Hydroxy-3-oxopropanoate + H+ + NADPH ⇌ D-glycerate + NADP+ | cytosol | 1.1.1.60 | (WKC_RS08695 or WP_001303675.1 or WKC_RS21490 or WP_001538406.1) or (WP_001303675.1 or WKC_RS08695 or WKC_RS21490 or WP_001538406.1) | -
Glyoxylate Oxidase | glyoxylate + H2O + NAD+ → 2 H+ + NADH + oxalate(2-) | cytosol | - | WP_000153502.1 or WP_000115979.1 or WP_001540054.1 or WP_001075694.1 or WP_001065567.1 | -
Glyoxylate synthase, reversible | CoA + H+ + L-malate ⇌ Acetyl-CoA + glyoxylate + H2O | cytosol | 2.3.3.9 | 1169394.3.3052_45.peg or 1169394.3.4240_44.peg | -
Formate Dehydrogenase | Formate + NAD+ → CO2 + NADH | cytosol | 1.2.1.2 | WKC_RS16835 or (WKC_RS16850 or WKC_RS16845) or WKC_RS16840 or WKC_RS16745 or (WKC_RS04525 or WKC_RS04520) or WKC_RS04535 or WKC_RS04530 or WKC_RS04515 | -
Formamide hydro-lyase | Formamide ⇌ hydrogen cyanide + H2O | cytosol | - | WKC_RS02700 or WP_001199390.1 | -
Glycolaldehyde dehydrogenase | glycolaldehyde + H2O + NAD+ ⇌ glycolate + 2 H+ + NADH | cytosol | 1.2.1.21 | WKC_RS17125 | -
Glycolate oxidase | glycolate + O2 → glyoxylate + Hydrogen peroxide | cytosol | 1.1.3.15 | unknown gene and WKC_RS09435 | -
Glycolate oxidase | glycolate + Ubiquinone-8 → glyoxylate + Ubiquinol-8 | cytosol | 1.1.3.15 | WKC_RS09440 and WKC_RS09445 and WKC_RS09435 | -
Glycolate oxidase | glycolate + Menaquinone 8 → glyoxylate + Menaquinol 8 | cytosol | 1.1.3.15 | WKC_RS09440 and WKC_RS09435 and WKC_RS09445 | -
Glycolate oxidase | 2-Demethylmenaquinone 8 + glycolate → 2-Demethylmenaquinol 8 + glyoxylate | cytosol | 1.1.3.15 | WKC_RS09445 and WKC_RS09435 and WKC_RS09440 | -
lacaldehyde reductase (S-propane-1,2-diol forming) | H+ + (S)-lactaldehyde + NADH ⇌ (S)-propane-1,2-diol + NAD+ | cytosol | 1.1.1.77 | (WKC_RS10475 or WP_001539479.1) or (WKC_RS10475 or WP_001539479.1) | -
Phosphoglycolate Phosphatase | 2-phosphonatoglycolate(3-) + H2O → glycolate + phosphate | cytosol | 3.1.3.18 | WKC_RS07225 or WP_001774064.1 | -
(R,R)-tartrate carboxy-lyase (D-glycerate-forming), irreversible | H+ + L-tartrate → CO2 + D-glycerate | cytosol | - | WKC_RS0124615 and WKC_RS0124615 | -
L(+)-tartrate dehydratase | L-tartrate → H2O + Oxaloacetate | cytosol | 4.2.1.32 | WKC_RS08985 or WKC_RS08990 | -
tartrate dehydrogenase | NAD+ + L-tartrate ⇌ H+ + NADH + Oxaloglycolate | cytosol | 1.1.1.93 | (WKC_RS0124615 and WKC_RS0124615) or WKC_RS0124615 | -
meso-Tartaric acid:NAD+ oxidoreductase | NAD+ + meso-Tartrate ⇌ H+ + NADH + Oxaloglycolate | cytosol | 1.1.1.93 | (WKC_RS0124615 and WKC_RS0124615) or WKC_RS0124615 | -

Genes: WKC_RS12820, WKC_RS16835, WKC_RS16850, WKC_RS16845, WKC_RS16840, WKC_RS16745, WKC_RS04525, WKC_RS04520, WKC_RS04535, WKC_RS04530, WKC_RS04515, WKC_RS02700, WP_001199390.1, WKC_RS17125, WP_001524200.1, WKC_RS21500, WP_000153502.1, WP_000115979.1, WP_001540054.1, WP_001075694.1, WP_001065567.1, 1169394.3.3052_45.peg, 1169394.3.4240_44.peg, WP_001296097.1, WKC_RS12150, WKC_RS16185, WKC_RS09435, WKC_RS09440, WKC_RS09445, WKC_RS21495, WKC_RS10785, WP_001538405.1, WKC_RS10475, WP_001539479.1, WKC_RS07225, WP_001774064.1, WKC_RS0124615, WKC_RS08985, WKC_RS08990, WP_001538406.1, WKC_RS08695, WP_001303675.1, WKC_RS21490

Subsystem: Glyoxylate and dicarboxylate metabolism